# Pentose phosphate pathway - Brachyspira hyodysenteriae WA1
KEGG pathway bhy00030
Organism: Brachyspira hyodysenteriae WA1 (Prokaryotes > Bacteria > Spirochaetota > Brachyspira)
Projected from a reference pathway through KEGG orthologs, so not all of it need apply to this organism.
Class: Metabolism > Carbohydrate metabolism

The pentose phosphate pathway is a process of glucose turnover that produces NADPH as reducing equivalents and pentoses as essential parts of nucleotides. There are two different phases in the pathway. One is irreversible oxidative phase in which glucose-6P is converted to ribulose-5P by oxidative decarboxylation, and NADPH is generated. The other is reversible non-oxidative phase in which phosphorylated sugars are interconverted to generate xylulose-5P, ribulose-5P, and ribose-5P. Phosphoribosyl pyrophosphate (PRPP) formed from ribose-5P is an activated compound used in the biosynthesis of histidine and purine/pyrimidine nucleotides. This pathway map also shows the Entner-Doudoroff pathway where 6-P-gluconate is dehydrated and then cleaved into pyruvate and glyceraldehyde-3P.

## Pentose phosphate pathway, non-oxidative phase, fructose-6P => ribose-5P (module M00007, complete in this genome)
Step 1: D-Fructose 6-phosphate + D-Glyceraldehyde 3-phosphate <=> D-Erythrose 4-phosphate + D-Xylulose 5-phosphate (R01067, EC 2.2.1.1). Catalysed by transketolase: tkt (BHWA1_00091), tkt' (BHWA1_00092).
Step 2: D-Erythrose 4-phosphate + D-Fructose 6-phosphate <=> Sedoheptulose 7-phosphate + D-Glyceraldehyde 3-phosphate. Sedoheptulose 7-phosphate + D-Glyceraldehyde 3-phosphate <=> D-Erythrose 4-phosphate + D-Fructose 6-phosphate (R08575, EC 2.2.1.2). Catalysed by transaldolase: BHWA1_01968.
Step 3: Sedoheptulose 7-phosphate + D-Glyceraldehyde 3-phosphate <=> D-Ribose 5-phosphate + D-Xylulose 5-phosphate (R01641, EC 2.2.1.1). Catalysed by transketolase: tkt, tkt'.
Step 4: D-Xylulose 5-phosphate <=> D-Ribulose 5-phosphate. D-Ribulose 5-phosphate <=> D-Xylulose 5-phosphate (R01529, EC 5.1.3.1). Catalysed by ribulose-phosphate 3-epimerase: rpe (BHWA1_00002).
Step 5: D-Ribulose 5-phosphate <=> D-Ribose 5-phosphate. D-Ribose 5-phosphate <=> D-Ribulose 5-phosphate (R01056, EC 5.3.1.6). Catalysed by ribose 5-phosphate isomerase B: rplB (BHWA1_01037).

## Pentose phosphate pathway (Pentose phosphate cycle) (module M00004, partly present)
Step 1: beta-D-Glucose 6-phosphate => D-Glucono-1,5-lactone 6-phosphate. Reaction R02736 or R10907. No gene is listed for this step.
Step 2: D-Glucono-1,5-lactone 6-phosphate => 6-Phospho-D-gluconate. Reaction R02035. No gene is listed for this step.
Step 3: 6-Phospho-D-gluconate => D-Ribulose 5-phosphate. Reaction R01528 or R10221. No gene is listed for this step.
Step 4: D-Ribulose 5-phosphate <=> D-Xylulose 5-phosphate. Reaction R01529 (rpe), as in step 4 of module M00007.
Step 5: From the product of step 3: D-Ribulose 5-phosphate <=> D-Ribose 5-phosphate. Reaction R01056 (rplB), as in step 5 of module M00007.
Step 6: D-Ribose 5-phosphate + D-Xylulose 5-phosphate <=> Sedoheptulose 7-phosphate + D-Glyceraldehyde 3-phosphate. Reaction R01641 (tkt, tkt'), as in step 3 of module M00007.
Step 7: Sedoheptulose 7-phosphate + D-Glyceraldehyde 3-phosphate <=> D-Erythrose 4-phosphate + D-Fructose 6-phosphate. Reaction R08575 (BHWA1_01968), as in step 2 of module M00007.
Step 8: D-Erythrose 4-phosphate + D-Xylulose 5-phosphate <=> D-Fructose 6-phosphate + D-Glyceraldehyde 3-phosphate. Reaction R01067 (tkt, tkt'), as in step 1 of module M00007.
Step 9: D-Fructose 6-phosphate <=> alpha-D-Glucose 6-phosphate. alpha-D-Glucose 6-phosphate <=> D-Fructose 6-phosphate (R13199, EC 5.3.1.9). Catalysed by glucose-6-phosphate isomerase: pgi (BHWA1_01137).
Step 10: alpha-D-Glucose 6-phosphate <=> beta-D-Glucose 6-phosphate (R02739, EC 5.3.1.9). Catalysed by glucose-6-phosphate isomerase: pgi.

## Formaldehyde assimilation, ribulose monophosphate pathway (module M00345, partly present)
Step 1: D-Ribulose 5-phosphate + Formaldehyde <=> D-arabino-Hex-3-ulose 6-phosphate. Reaction R05338. No gene is listed for this step.
Step 2: D-arabino-Hex-3-ulose 6-phosphate <=> D-Fructose 6-phosphate. Reaction R05339. No gene is listed for this step.
Step 3: D-Fructose 6-phosphate => D-Fructose 1,6-bisphosphate. ATP + D-Fructose 6-phosphate <=> ADP + D-Fructose 1,6-bisphosphate (R00756, EC 2.7.1.11). Catalysed by 6-phosphofructokinase 1: pfkA (BHWA1_02459).
Step 4: D-Fructose 1,6-bisphosphate <=> D-Glyceraldehyde 3-phosphate. D-Fructose 1,6-bisphosphate <=> Glycerone phosphate + D-Glyceraldehyde 3-phosphate (R01068, EC 4.1.2.13). Catalysed by fructose-bisphosphate aldolase, class II: BHWA1_00731, fbaA (BHWA1_01769).

## Further reactions
- 2-Dehydro-3-deoxy-6-phospho-D-gluconate <=> D-Glyceraldehyde 3-phosphate + Pyruvate (R05605, EC 4.1.2.14). Catalysed by 2-dehydro-3-deoxyphosphogluconate aldolase / (4S)-4-hydroxy-2-oxoglutarate aldolase: eda (BHWA1_02238).
- D-Ribose 5-phosphate <=> 5-Phospho-alpha-D-ribose 1-diphosphate. ATP + D-Ribose 5-phosphate <=> AMP + 5-Phospho-alpha-D-ribose 1-diphosphate (R01049, EC 2.7.6.1). Catalysed by ribose-phosphate pyrophosphokinase: prsA (BHWA1_02494).
- 2-Dehydro-3-deoxy-D-gluconate => 2-Dehydro-3-deoxy-6-phospho-D-gluconate. ATP + 2-Dehydro-3-deoxy-D-gluconate <=> ADP + 2-Dehydro-3-deoxy-6-phospho-D-gluconate (R01541, EC 2.7.1.45). Catalysed by 2-dehydro-3-deoxygluconokinase: kdgK (BHWA1_00517).
- D-Fructose 1,6-bisphosphate => D-Fructose 6-phosphate. D-Fructose 1,6-bisphosphate + H2O <=> D-Fructose 6-phosphate + Orthophosphate (R00762, EC 3.1.3.11). Catalysed by fructose-1,6-bisphosphatase III: BHWA1_01708.
- alpha-D-Glucose 6-phosphate <=> beta-D-Fructose 6-phosphate (R02740, EC 5.3.1.9). Catalysed by glucose-6-phosphate isomerase: pgi.
- D-Ribose <=> D-Ribose 5-phosphate. ATP + D-Ribose <=> ADP + D-Ribose 5-phosphate (R01051, EC 2.7.1.15). Catalysed by ribokinase: rbsK (BHWA1_02311).
- alpha-D-Ribose 1-phosphate <=> D-Ribose 5-phosphate (R01057, EC 5.4.2.2, 5.4.2.7). Catalysed by phosphoglucomutase: manB (BHWA1_02285); phosphopentomutase: deoB (BHWA1_02377).
- 2-Deoxy-D-ribose 1-phosphate <=> 2-Deoxy-D-ribose 5-phosphate (R02749, EC 5.4.2.7). Catalysed by phosphopentomutase: deoB.
- 2-Deoxy-D-ribose 5-phosphate <=> D-Glyceraldehyde 3-phosphate. 2-Deoxy-D-ribose 5-phosphate <=> D-Glyceraldehyde 3-phosphate + Acetaldehyde (R01066, EC 4.1.2.4). Catalysed by deoxyribose-phosphate aldolase: deoC (BHWA1_01546).
- Deoxyribose <=> 2-Deoxy-D-ribose 5-phosphate. 2-Deoxy-D-ribose 5-phosphate + ADP <=> Deoxyribose + ATP (R02750, EC 2.7.1.15). Catalysed by ribokinase: rbsK.

## Compounds on the reference map, across all species
Pyruvate; D-Glucose; D-Fructose 6-phosphate; D-Ribose 5-phosphate; D-Glyceraldehyde 3-phosphate; 5-Phospho-alpha-D-ribose 1-diphosphate; D-Ribose; 3-Phospho-D-glycerate; D-Glucono-1,5-lactone; D-Ribulose 5-phosphate; 2-Dehydro-3-deoxy-D-gluconate; beta-D-Glucose; D-Xylulose 5-phosphate; D-Gluconic acid; D-Glycerate; D-Erythrose 4-phosphate; 6-Phospho-D-gluconate; D-Fructose 1,6-bisphosphate; D-Glyceraldehyde; alpha-D-Ribose 1-phosphate; 2-Phospho-D-glycerate; alpha-D-Glucose 6-phosphate; 2-Deoxy-D-ribose 1-phosphate; 2-Deoxy-D-ribose 5-phosphate; D-Ribose 1,5-bisphosphate; beta-D-Glucose 6-phosphate; D-Ribulose 1,5-bisphosphate; 6-Phospho-2-dehydro-D-gluconate; D-Glucono-1,5-lactone 6-phosphate; Deoxyribose; Sedoheptulose; 2-Amino-2-deoxy-D-gluconate; 2-Dehydro-3-deoxy-6-phospho-D-gluconate; Sedoheptulose 7-phosphate; D-arabino-Hex-3-ulose 6-phosphate; 2-Keto-D-gluconic acid; D-Glucosaminate-6-phosphate

## Modules complete in this genome
- Glucuronate degradation, glucuronate => pyruvate + glyceraldehyde-3P (M00061)
- PRPP biosynthesis, ribose-5P => PRPP (M00005)
- Pentose phosphate pathway, non-oxidative phase, fructose-6P => ribose-5P (M00007)

## Related pathways
- Glycolysis / Gluconeogenesis; Pentose and glucuronate interconversions; Galactose metabolism; Purine metabolism; Pyrimidine metabolism; Histidine metabolism; Glyoxylate and dicarboxylate metabolism; Vitamin B6 metabolism
